Pathway: O-Antigen nucleotide sugar biosynthesis - Endozoicomonas sp. GU-1
KEGG pathway eng00541
Organism: Endozoicomonas sp. GU-1 (Prokaryotes > Bacteria > other Gammaproteobacteria > Endozoicomonas)
Derived from the reference map by orthology, which does not show that the pathway is active here.
Only part of this genome's gene assignments is listed here.
Class: Metabolism > Glycan biosynthesis and metabolism

[UDP-QuiNAc biosynthesis, UDP-GlcNAc => UDP-QuiNAc (module M01009, complete in this genome)]
Step 1: UDP-N-acetyl-alpha-D-glucosamine => UDP-2-acetamido-4-dehydro-2,6-dideoxyglucose. UDP-N-acetyl-alpha-D-glucosamine <=> UDP-2-acetamido-4-dehydro-2,6-dideoxyglucose + H2O (R10266, EC 4.2.1.135). Catalysed by UDP-N-acetylglucosamine 4,6-dehydratase: O2T12_14780.
Step 2: UDP-2-acetamido-4-dehydro-2,6-dideoxyglucose => UDP-2-acetamido-2,6-dideoxy-alpha-D-glucose. UDP-2-acetamido-4-dehydro-2,6-dideoxyglucose + NADPH + H+ <=> UDP-2-acetamido-2,6-dideoxy-alpha-D-glucose + NADP+ (R12556, EC 1.1.1.426). Catalysed by UDP-N-acetyl-alpha-D-quinovosamine dehydrogenase: O2T12_14790. Alternatively: UDP-2-acetamido-4-dehydro-2,6-dideoxyglucose + NADH + H+ <=> UDP-2-acetamido-2,6-dideoxy-alpha-D-glucose + NAD+ (R12760, EC 1.1.1.426). Catalysed by UDP-N-acetyl-alpha-D-quinovosamine dehydrogenase: O2T12_14790.

[ADP-LDmanHep biosynthesis, sedoheptulose-7P => ADP-LDmanHep (module M00064, partly present)]
Step 1: Sedoheptulose 7-phosphate <=> D-glycero-beta-D-manno-Heptose 7-phosphate (R05645, EC 5.3.1.28). Catalysed by D-sedoheptulose 7-phosphate isomerase: lpcA (O2T12_00840), O2T12_18205.
Step 2: D-glycero-beta-D-manno-Heptose 7-phosphate => D-glycero-beta-D-manno-Heptose 1,7-bisphosphate. ATP + D-glycero-beta-D-manno-Heptose 7-phosphate <=> ADP + D-glycero-beta-D-manno-Heptose 1,7-bisphosphate (R05646, EC 2.7.1.167). Catalysed by D-beta-D-heptose 7-phosphate kinase / D-beta-D-heptose 1-phosphate adenosyltransferase: hldE (O2T12_07030).
Step 3: D-glycero-beta-D-manno-Heptose 1,7-bisphosphate => D-glycero-beta-D-manno-Heptose 1-phosphate. D-glycero-beta-D-manno-Heptose 1,7-bisphosphate + H2O <=> D-glycero-beta-D-manno-Heptose 1-phosphate + Orthophosphate (R05647, EC 3.1.3.82). Catalysed by D-glycero-D-manno-heptose 1,7-bisphosphate phosphatase: gmhB (O2T12_00860).
Step 4: D-glycero-beta-D-manno-Heptose 1-phosphate => ADP-D-glycero-beta-D-manno-heptose. ATP + D-glycero-beta-D-manno-Heptose 1-phosphate <=> Diphosphate + ADP-D-glycero-beta-D-manno-heptose (R05644, EC 2.7.7.70). Catalysed by D-beta-D-heptose 7-phosphate kinase / D-beta-D-heptose 1-phosphate adenosyltransferase: hldE.
Step 5: ADP-D-glycero-beta-D-manno-heptose => ADP-L-glycero-beta-D-manno-heptose. Reaction R05176.

[CMP-KDO biosynthesis, ribulose-5P => CMP-KDO (module M00063, partly present)]
Step 1: D-Ribulose 5-phosphate <=> D-Arabinose 5-phosphate. D-Arabinose 5-phosphate <=> D-Ribulose 5-phosphate (R01530, EC 5.3.1.13). Catalysed by arabinose-5-phosphate isomerase: O2T12_00060, O2T12_21665.
Step 2: D-Arabinose 5-phosphate => 3-Deoxy-D-manno-octulosonate 8-phosphate. 3-Deoxy-D-manno-octulosonate 8-phosphate + Orthophosphate <=> Phosphoenolpyruvate + D-Arabinose 5-phosphate + H2O (R03254, EC 2.5.1.55). Catalysed by 2-dehydro-3-deoxyphosphooctonate aldolase (KDO 8-P synthase): kdsA (O2T12_12230).
Step 3: 3-Deoxy-D-manno-octulosonate 8-phosphate => 3-Deoxy-D-manno-octulosonate. Reaction R03350.
Step 4: 3-Deoxy-D-manno-octulosonate => CMP-3-deoxy-D-manno-octulosonate. CTP + 3-Deoxy-D-manno-octulosonate <=> Diphosphate + CMP-3-deoxy-D-manno-octulosonate (R03351, EC 2.7.7.38). Catalysed by 3-deoxy-manno-octulosonate cytidylyltransferase (CMP-KDO synthetase): kdsB (O2T12_09575).

[UDP-L-FucNAc biosynthesis, UDP-GlcNAc => UDP-L-FucNAc (module M00923, partly present)]
Step 1: UDP-N-acetyl-alpha-D-glucosamine => UDP-2-acetamido-2,6-dideoxy-beta-L-arabino-hexos-4-ulose. UDP-N-acetyl-alpha-D-glucosamine <=> UDP-2-acetamido-2,6-dideoxy-beta-L-arabino-hexos-4-ulose + H2O (R09697, EC 4.2.1.115). Catalysed by UDP-N-acetylglucosamine 4,6-dehydratase: O2T12_14810.
Step 2: UDP-2-acetamido-2,6-dideoxy-beta-L-arabino-hexos-4-ulose => UDP-2-acetamido-2,6-dideoxy-beta-L-lyxo-4-hexulose. Reaction R12553.
Step 3: UDP-2-acetamido-2,6-dideoxy-beta-L-lyxo-4-hexulose => UDP-2-acetamido-2,6-dideoxy-beta-L-talose. Reaction R12552.
Step 4: UDP-2-acetamido-2,6-dideoxy-beta-L-talose <=> UDP-N-acetyl-beta-L-fucosamine (R10676, EC 5.1.3.28). Catalysed by UDP-N-acetyl-L-fucosamine synthase: wecB (O2T12_14800).

[GDP-DDmanHep biosynthesis, sedoheptulose-7P => GDP-DDmanHep (module M01028, partly present)]
Step 1: Sedoheptulose 7-phosphate <=> D-glycero-alpha-D-manno-Heptose 7-phosphate (R09769, EC 5.3.1.28). Catalysed by D-sedoheptulose 7-phosphate isomerase: lpcA, O2T12_18205.
Step 2: D-glycero-alpha-D-manno-Heptose 7-phosphate => D-glycero-alpha-D-manno-Heptose 1,7-bisphosphate. Reaction R09770.
Step 3: D-glycero-alpha-D-manno-Heptose 1,7-bisphosphate => D-glycero-alpha-D-manno-Heptose 1-phosphate. D-glycero-alpha-D-manno-Heptose 1,7-bisphosphate + H2O <=> D-glycero-alpha-D-manno-Heptose 1-phosphate + Orthophosphate (R09771, EC 3.1.3.83). Catalysed by D-glycero-D-manno-heptose 1,7-bisphosphate phosphatase: gmhB.
Step 4: D-glycero-alpha-D-manno-Heptose 1-phosphate => GDP-D-glycero-alpha-D-manno-heptose. Reaction R09772.

[Further reactions]
- UDP-glucose => UDP-glucuronate. UDP-glucose + H2O + 2 NAD+ <=> UDP-glucuronate + 2 NADH + 2 H+ (R00286, EC 1.1.1.22). Catalysed by UDPglucose 6-dehydrogenase: O2T12_25030.
- CDP-4-dehydro-6-deoxy-D-glucose => CDP-4-dehydro-3,6-dideoxy-D-glucose. CDP-4-dehydro-3,6-dideoxy-D-glucose + NAD+ + H2O <=> CDP-4-dehydro-6-deoxy-D-glucose + NADH + H+ (R03391, EC 1.17.1.1). Catalysed by CDP-4-dehydro-6-deoxyglucose reductase, E3: O2T12_00405.
- CDP-4-dehydro-6-deoxy-D-glucose => CDP-4-dehydro-3,6-dideoxy-D-glucose. CDP-4-dehydro-3,6-dideoxy-D-glucose + NADP+ + H2O <=> CDP-4-dehydro-6-deoxy-D-glucose + NADPH + H+ (R03392, EC 1.17.1.1). Catalysed by CDP-4-dehydro-6-deoxyglucose reductase, E3: O2T12_00405.
- dTDP-4-dehydro-beta-L-rhamnose => dTDP-L-rhamnose. dTDP-L-rhamnose + NADP+ <=> dTDP-4-dehydro-beta-L-rhamnose + NADPH + H+ (R02777, EC 1.1.1.133). Catalysed by dTDP-4-dehydrorhamnose reductase: O2T12_06390.
- D-Mannose 1-phosphate <=> GDP-mannose. GTP + D-Mannose 1-phosphate <=> Diphosphate + GDP-mannose (R00885, EC 2.7.7.13). Catalysed by mannose-1-phosphate guanylyltransferase: O2T12_14755; mannose-1-phosphate guanylyltransferase / mannose-6-phosphate isomerase: O2T12_25130.
- D-Glucose 1-phosphate <=> UDP-glucose. UTP + D-Glucose 1-phosphate <=> Diphosphate + UDP-glucose (R00289, EC 2.7.7.9). Catalysed by UTP--glucose-1-phosphate uridylyltransferase: galU (O2T12_05820), galU (O2T12_12065).
- N-Acetyl-alpha-D-glucosamine 1-phosphate => UDP-N-acetyl-alpha-D-glucosamine. UTP + N-Acetyl-alpha-D-glucosamine 1-phosphate <=> Diphosphate + UDP-N-acetyl-alpha-D-glucosamine (R00416, EC 2.7.7.23). Catalysed by bifunctional UDP-N-acetylglucosamine pyrophosphorylase / glucosamine-1-phosphate N-acetyltransferase: glmU (O2T12_01380).

[Modules complete in this genome]
- UDP-QuiNAc biosynthesis, UDP-GlcNAc => UDP-QuiNAc (M01009)
